mycobacterial sulfolipid biosynthesis in an organism or community that the file does not name
Subsystem of GCA_029023785.1 (dienerlab/2026_strain_course), a genome-scale metabolic model of an organism or community that the file does not name. It holds 6 reactions and 7 genes.

- H2O + Dodecanoyl-ACP => H+ + ACP + ddca in the cytosol. Dodecanoyl-[acyl-carrier-protein] hydrolase (EC 3.1.2.21), encoded by CP118955_1_1410 or CP118955_1_1657 or CP118955_1_1872 or CP118955_1_257 or CP118955_1_806 or CP118955_1_811 or CP118955_1_812. KEGG R04014; MetaNetX MNXR108591.
- H2O + Decanoyl-ACP => H+ + ACP + Decanoate in the cytosol. fatty-acyl-ACP hydrolase (EC 3.1.2.14), no gene assigned. KEGG R08158; MetaNetX MNXR111735.
- H2O + Myristoyl-ACP => H+ + ACP + Myristic acid in the cytosol. fatty-acyl-ACP hydrolase (EC 3.1.2.14), no gene assigned. KEGG R08159; MetaNetX MNXR111736.
- H2O + Octanoyl-ACP => H+ + ACP + octanoate in the cytosol. fatty-acyl-ACP hydrolase (EC 3.1.2.14), no gene assigned. KEGG R08157; MetaNetX MNXR111734.
- H2O + Octadecanoyl-ACP => H+ + ACP + ocdca in the cytosol. fatty-acyl-ACP hydrolase (EC 3.1.2.14), no gene assigned.
- H2O + Stearoyl-[acyl-carrier protein] => H+ + ACP + ocdca in the cytosol. RXN-9548 (EC 3.1.2.14), no gene assigned.